One subsystem of 1263012.0 (lanl/friendlyNets), a genome-scale metabolic model of Firmicutes bacterium CAG:24: 13 reactions and 26 genes.
The model file names no subsystems; reactions are grouped by the subsystem or pathway that their identifiers have in BiGG, VMH, KEGG or MetaCyc, so a group may be only a fragment of its pathway.

reaction | equation | compartment | EC | gene rule | PMID
Carbon-dioxide:ammonia ligase (ADP-forming,carbamate-phosphorylating) | H2O + 2 ATP + CO2 + NH3 -> Carbamoylphosphate + 2 ADP + Phosphate + 3 H+ | cytosol | 6.3.4.16, 6.3.4.16- | CCY22952.1 | -
L-aspartate:L-glutamine amido-ligase (AMP-forming) | L-Glutamine + H2O + ATP + L-Aspartate -> L-Asparagine + PPi + AMP + L-Glutamate + 2 H+ | cytosol | 6.3.5.4 | CCY21314.1 or CCY22612.1 or CCY21307.1 | -
L-Alanine:2-oxoglutarate aminotransferase | 2-Oxoglutarate + L-Alanine <-> Pyruvate + L-Glutamate | cytosol | 2.6.1.2 | CCY22840.1 | -
L-glutamine:D-fructose-6-phosphate isomerase (deaminating) | L-Glutamine + D-fructose-6-phosphate <-> L-Glutamate + D-Glucosamine phosphate | cytosol | 2.6.1.16 | CCY23288.1 | -
L-Glutamate:ammonia ligase (ADP-forming) | ATP + NH3 + L-Glutamate -> ADP + Phosphate + L-Glutamine + H+ | cytosol | 6.3.1.2 | CCY23280.1 or CCY21083.1 or CCY22949.1 | -
L-Glutamine amidohydrolase | H2O + L-Glutamine -> NH3 + L-Glutamate | cytosol | 3.5.1.2, 3.5.1.38, 6.3.5.4 | CCY22473.1 or CCY22607.1 or CCY22608.1 or CCY22247.1 | -
L-Glutamate:NADP+ oxidoreductase (deaminating) | H2O + NADP + L-Glutamate <-> NADPH + NH3 + 2-Oxoglutarate + H+ | cytosol | 1.4.1.3, 1.4.1.4 | CCY21213.1 or CCY22951.1 or CCY22085.1 or CCY22950.1 | -
L-Aspartate:2-oxoglutarate aminotransferase | 2-Oxoglutarate + L-Aspartate <-> L-Glutamate + Oxaloacetate | cytosol | 2.6.1.1 | CCY21108.1 or CCY22682.1 or CCY22146.1 or CCY23112.1 or CCY21108.1 or CCY22013.1 | -
L-Glutamate:NADP+ oxidoreductase (transaminating) | NADP + 2 L-Glutamate <-> NADPH + 2-Oxoglutarate + L-Glutamine + H+ | cytosol | 1.4.1.13 | CCY22950.1 and (CCY21213.1 or CCY22951.1) | -
L-Asparagine amidohydrolase | H2O + L-Asparagine -> NH3 + L-Aspartate | cytosol | 3.5.1.1, 3.5.1.38 | CCY22093.1 | -
L-Aspartate:ammonia ligase (AMP-forming) | ATP + NH3 + L-Aspartate -> PPi + AMP + 2 H+ + L-Asparagine | cytosol | 6.3.1.1, 6.3.5.4 | CCY21610.1 | -
L-Citrulline:L-aspartate ligase (AMP-forming) | Citrulline + ATP + L-Aspartate -> PPi + AMP + 2 H+ + L-Argininosuccinate | cytosol | 6.3.4.5 | CCY22752.1 | -
2-(Nomega-L-arginino)succinate arginine-lyase (fumarate-forming) | L-Argininosuccinate <-> L-Arginine + Fumarate | cytosol | 4.3.2.1 | CCY22500.1 | -

Subsystem: Alanine, aspartate and glutamate metabolism